A KEGG organism pathway
Organism: Lactobacillus amylovorus GRL1118 (Prokaryotes > Bacteria > Bacilli > Lactobacillus)
Projected from a reference pathway through KEGG orthologs, so not all of it need apply to this organism.

Reactions
  Cob(II)yrinate a,c diamide => Adenosyl cobyrinate a,c diamide. 2 ATP + 2 Cob(II)yrinate a,c diamide + [Reduced NADPH---hemoprotein reductase] <=> 2 Triphosphate + 2 Adenosyl cobyrinate a,c diamide + [Oxidized NADPH---hemoprotein reductase] (R12184, EC 2.5.1.17). Catalysed by cob(I)alamin adenosyltransferase: LAB52_00140.
  Cob(I)yrinate a,c diamide => Adenosyl cobyrinate a,c diamide. Cob(I)yrinate a,c diamide + ATP <=> Adenosyl cobyrinate a,c diamide + Triphosphate (R05220, EC 2.5.1.17). Catalysed by cob(I)alamin adenosyltransferase: LAB52_00140.
  Cob(I)alamin => Cobamide coenzyme. ATP + Cob(I)alamin <=> Triphosphate + Cobamide coenzyme (R01492, EC 2.5.1.17). Catalysed by cob(I)alamin adenosyltransferase: LAB52_00140.
  Cobinamide => Adenosyl cobinamide. ATP + Cobinamide <=> Triphosphate + Adenosyl cobinamide (R07268, EC 2.5.1.17). Catalysed by cob(I)alamin adenosyltransferase: LAB52_00140.

This pathway is Porphyrin metabolism - Lactobacillus amylovorus GRL1118.
KEGG pathway lay00860
Class: Metabolism > Metabolism of cofactors and vitamins
